Glycolysis/gluconeogenesis in Escherichia coli KTE202
Subsystem of AGORA2 Escherichia coli KTE202, a genome-scale metabolic model of Escherichia coli KTE202, version 2.01. It holds 38 reactions and 67 genes.

- H2O + Salicin 6-phosphate => 2-(Hydroxymethyl)phenol + D-Glucose 6-phosphate in the cytosol. 6-phospho-beta-glucosidase (EC 3.2.1.86), encoded by WP_001587402.1 or A15E_RS06075 or WP_000078748.1 or WP_000110329.1. MetaNetX MNXR68225.
- D-Glucose 6-phosphate <=> beta-D-glucose 6-phosphate in the cytosol. alpha-D-Glucose 6-phosphate ketol-isomerase (EC 5.3.1.9), encoded by WP_000789986.1 or A15E_RS23200. MetaNetX MNXR69084.
- beta-D-glucose 6-phosphate <=> D-Fructose 6-phosphate in the cytosol. beta-D-Glucose 6-phosphate ketol-isomerase (EC 5.3.1.9), encoded by WP_000789986.1 or A15E_RS23200. MetaNetX MNXR82946.
- ATP + D-Fructose 6-phosphate => ADP + D-Fructose 1,6-bisphosphate + H+ in the cytosol. Phosphofructokinase (EC 2.7.1.11), encoded by 1181748.3.2514_23.peg or 1181748.3.4906_22.peg. MetaNetX MNXR102507.
- D-Fructose 1,6-bisphosphate <=> Dihydroxyacetone phosphate + Glyceraldehyde 3-phosphate in the cytosol. Fructose-Bisphosphate Aldolase (EC 4.1.2.13), encoded by 1181748.3.2934_4.peg or 1181748.3.3744_5.peg or 1181748.3.4448_5.peg. Rhea 14732; KEGG R01068; MetaNetX MNXR99459.
- Dihydroxyacetone phosphate <=> Glyceraldehyde 3-phosphate in the cytosol. Triose-Phosphate Isomerase (EC 5.3.1.1), encoded by 1181748.3.4910_45.peg. KEGG R01015; MetaNetX MNXR104918.
- Glyceraldehyde 3-phosphate + NAD+ + phosphate <=> 3-Phospho-D-glyceroyl phosphate + H+ + NADH in the cytosol. Glyceraldehyde-3-Phosphate Dehydrogenase (EC 1.2.1.12, 1.2.1.59), encoded by 1181748.3.2173_11.peg. Rhea 10303; KEGG R01061; MetaNetX MNXR100040.
- 3-Phospho-D-glyceroyl phosphate + H2O => 3-Phospho-D-glycerate + H+ + phosphate in the cytosol. Acylphosphatase (EC 3.6.1.7), encoded by A15E_RS15950. KEGG R01515; MetaNetX MNXR95410.
- 3-Phospho-D-glycerate + ATP <=> 3-Phospho-D-glyceroyl phosphate + ADP in the cytosol. Phosphoglycerate Kinase (EC 2.7.2.3), encoded by 1181748.3.3745_30.peg. Rhea 14804; KEGG R01512; MetaNetX MNXR102538.
- 3-Phospho-D-glyceroyl phosphate <=> 2,3-bisphosphonato-D-glycerate(5-) + H+ in the cytosol. Diphosphoglyceromutase (EC 5.4.2.4), encoded by A15E_RS10130 or A15E_RS10060. MetaNetX MNXR97765.
- D-Glycerate 2-phosphate <=> 3-Phospho-D-glycerate in the cytosol. Phosphoglycerate Mutase (EC 5.4.2.1, 5.4.2.11, 5.4.2.12), encoded by 1181748.3.1390_33.peg or 1181748.3.477_33.peg. Rhea 15904; KEGG R01518; MetaNetX MNXR102547.
- D-Fructose 1,6-bisphosphate + H2O => D-Fructose 6-phosphate + phosphate in the cytosol. Fructose-Bisphosphatase (EC 3.1.3.11), encoded by 1181748.3.271_8.peg or 1181748.3.3754_10.peg or 1181748.3.4916_10.peg. MetaNetX MNXR99465.
- D-Glucose 6-phosphate <=> D-Fructose 6-phosphate in the cytosol. Glucose-6-Phosphate Isomerase (EC 5.3.1.9), encoded by 1181748.3.58_27.peg. MetaNetX MNXR102535.
- beta D-Glucose 1-phosphate <=> beta-D-glucose 6-phosphate in the cytosol. phosphoglucomutase (EC 5.4.2.2), encoded by (A15E_RS13980 or WP_001523149.1) or (A15E_RS13980 or WP_001523149.1). MetaNetX MNXR6562.
- D-Glucose 1-phosphate <=> D-Glucose 6-phosphate in the cytosol. Phosphoglucomutase (EC 5.4.2.2, 5.4.2.5, 5.4.2.8), encoded by (A15E_RS17295 or WP_001297249.1) or (A15E_RS13980 or WP_001523149.1). KEGG R08639; MetaNetX MNXR102548.
- H2O + Salicin 6-phosphate => 2-(Hydroxymethyl)phenol + beta-D-glucose 6-phosphate in the cytosol. Salicin 6 phosphate glucohydrolase (EC 3.2.1.86), encoded by A15E_RS07060 or (WP_001587402.1 or A15E_RS06075 or WP_000078748.1 or WP_000110329.1) or (WP_000078748.1 or WP_001587402.1 or A15E_RS06075 or WP_000110329.1). MetaNetX MNXR54928.
- Arbutin 6-phosphate + H2O => D-Glucose 6-phosphate + Hydroquinone in the cytosol. Arbutin 6-phosphate glucohydrolase (EC 3.2.1.86), encoded by WP_000110329.1 or A15E_RS06075 or WP_001587402.1 or WP_000078748.1. MetaNetX MNXR80352.
- Arbutin 6-phosphate + H2O => beta-D-glucose 6-phosphate + Hydroquinone in the cytosol. Arbutin 6-phosphate glucohydrolase (EC 3.2.1.86), encoded by A15E_RS07060 or (WP_000110329.1 or A15E_RS06075 or WP_001587402.1 or WP_000078748.1) or (WP_001587402.1 or A15E_RS06075 or WP_000078748.1 or WP_000110329.1). MetaNetX MNXR79708.
- alpha-D-Hexose 1-phosphate <=> alpha-D-Hexose 6-phosphate in the cytosol. alpha-D-Hexose 1-phosphate 1,6-phosphomutase, encoded by A15E_RS13980 or WP_001523149.1.
- Ethanol + NAD+ <=> Acetaldehyde + H+ + NADH in the cytosol. alcohol dehydrogenase (ethanol) (EC 1.1.1.1, 1.1.1.71), encoded by (A15E_RS02100 or A15E_RS21975 or WP_000855625.1 or A15E_RS19215 or A15E_RS13140 or WP_001058802.1 or A15E_RS14690) or (A15E_RS02100 or A15E_RS21975 or WP_000855625.1 or A15E_RS19215 or A15E_RS13140 or A15E_RS14690 or WP_001058802.1). Rhea 25293; KEGG R00754; MetaNetX MNXR95725.
- Acetaldehyde + H2O + NAD+ => Acetate + 2 H+ + NADH in the cytosol. Aldehyde Dehydrogenase (Acetaldehyde, NAD) (EC 1.2.1.3, 1.2.1.5), encoded by WP_000183978.1 or WP_001587020.1 or WP_001075657.1 or WP_000153502.1. Rhea 25297; KEGG R00710; MetaNetX MNXR95749.
- Acetate + ATP + CoA => Acetyl-CoA + AMP + Diphosphate in the cytosol. Acetyl Coenzyme A Synthetase (EC 6.2.1.1), encoded by A15E_RS22980 or WP_001562445.1. Rhea 23179; KEGG R00235; MetaNetX MNXR95413.
- S-Acetyldihydrolipoamide + CoA <=> Acetyl-CoA + dihydrolipoamide in the cytosol. pyruvate dehydrogenase (dihydrolipoamide) reversible (EC 2.3.1.12), encoded by A15E_RS20700. MetaNetX MNXR55828.
- dihydrolipoamide + NAD+ => H+ + lipoamide + NADH in the cytosol. pyruvate dehydrogenase (dihydrolipoamide dehydrogenase) (EC 1.8.1.4), encoded by A15E_RS20695 or A15E_RS20695 or A15E_RS19315. MetaNetX MNXR55548.
- D-Glyceraldehyde + H2O + NAD+ => D-glycerate + 2 H+ + NADH in the cytosol. aldehyde dehydrogenase D glyceraldehyde NAD, encoded by WP_000153502.1 or WP_001075657.1 or WP_001587020.1 or WP_000183978.1.
- 6-Phospho-beta-D-glucosyl-(1,4)-D-glucose + H2O => D-Glucose 6-phosphate + D-glucose in the cytosol. 6-phospho-beta-glucosidase (EC 3.2.1.86), encoded by (WP_000110329.1 or WP_000078748.1 or A15E_RS06075 or WP_001587402.1) or (WP_000110329.1 or A15E_RS06075 or WP_001587402.1 or WP_000078748.1). MetaNetX MNXR93692.
- beta D-glucose <=> D-glucose in the cytosol. aldose 1-epimerase (glucose), reversible (EC 5.1.3.3), encoded by (A15E_RS16980 or WP_001167543.1) or A15E_RS16965. MetaNetX MNXR93728.
- ATP + D-glucose => ADP + D-Glucose 6-phosphate + H+ in the cytosol. Hexokinase (D-Glucose:ATP) (EC 2.7.1.1, 2.7.1.2), encoded by A15E_RS08440 or WP_000170346.1. Rhea 17828; KEGG R00299; MetaNetX MNXR100612.
- D-Glycerate 2-phosphate <=> H2O + Phosphoenolpyruvate in the cytosol. Enolase (EC 4.2.1.11), encoded by 1181748.3.3582_3.peg. Rhea 10167; KEGG R00658; MetaNetX MNXR97932.
- ADP + H+ + Phosphoenolpyruvate => ATP + Pyruvate in the cytosol. Pyruvate Kinase (EC 2.7.1.40), encoded by 1181748.3.2467_36.peg or 1181748.3.2658_36.peg. Rhea 18160; KEGG R00200; MetaNetX MNXR103371.
- L-lactate + NAD+ <=> H+ + NADH + Pyruvate in the cytosol. L-Lactate Dehydrogenase (EC 1.1.1.27), encoded by A15E_RS02020 or A15E_RS02020. Rhea 23447; KEGG R00703; MetaNetX MNXR101040.
- ATP + H2O + Pyruvate => AMP + 2 H+ + Phosphoenolpyruvate + phosphate in the cytosol. phosphoenolpyruvate synthase (EC 2.7.9.2), encoded by WP_000069358.1 or A15E_RS11870. MetaNetX MNXR4414.
- ATP + D-Fructose 1-phosphate => ADP + D-Fructose 1,6-bisphosphate + H+ in the cytosol. fructose-1-phosphate kinase (EC 2.7.1.56), encoded by ((A15E_RS09480 or WP_000091263.1) and unknown gene) or (A15E_RS16975 or WP_000053415.1). MetaNetX MNXR2301.
- D-Glucose 1-phosphate + H2O => D-glucose + phosphate in the cytosol. Glucose-1-phosphatase, irreversible, encoded by A15E_RS15825 or WP_000733499.1 or A15E_RS19965.
- ATP + D-Glucose 1-phosphate + H+ => ADP alpha-D-glucoside(2-) + Diphosphate in the cytosol. glucose-1-phosphate adenylyltransferase (EC 2.7.7.27), encoded by unknown gene and (A15E_RS02990 or WP_000253975.1). MetaNetX MNXR33815.
- ATP + beta D-glucose => ADP + beta-D-glucose 6-phosphate + H+ in the cytosol. ATPD-glucose 6-phosphotransferase (EC 2.7.1.1), encoded by WP_000170346.1 or A15E_RS08440. MetaNetX MNXR5673.
- 3-Phospho-D-erythronate <=> H2O + Phosphoenol-4-deoxy-3-tetrulosonate in the cytosol. 3-Phospho-D-erythronate hydro-lyase, encoded by WP_001587254.1 or A15E_RS09005.
- ATP + D-Tagatose 6-phosphate => ADP + H+ + D-Tagatose 1,6-biphosphate in the cytosol. Phosphofructokinase (EC 2.7.1.11), encoded by (unknown gene and (A15E_RS09480 or WP_000091263.1)) or A15E_RS00460 or (A15E_RS16975 or WP_000053415.1). MetaNetX MNXR4173.

Genes: WP_001587402.1, A15E_RS06075, WP_000078748.1, WP_000110329.1, A15E_RS07060, A15E_RS22980, WP_001562445.1, A15E_RS15950, A15E_RS13980, WP_001523149.1, A15E_RS02100, A15E_RS21975, WP_000855625.1, A15E_RS19215, A15E_RS13140, WP_001058802.1, A15E_RS14690, WP_000183978.1, WP_001587020.1, WP_001075657.1, WP_000153502.1, A15E_RS10130, A15E_RS10060, 1181748.3.3582_3.peg, 1181748.3.2934_4.peg, 1181748.3.3744_5.peg, 1181748.3.4448_5.peg, 1181748.3.271_8.peg, 1181748.3.3754_10.peg, 1181748.3.4916_10.peg, A15E_RS09480, WP_000091263.1, A15E_RS16975, WP_000053415.1, A15E_RS15825, WP_000733499.1, A15E_RS19965, WP_000789986.1, A15E_RS23200, A15E_RS16980, WP_001167543.1, A15E_RS16965, 1181748.3.2173_11.peg, A15E_RS02990, WP_000253975.1, A15E_RS08440, WP_000170346.1, A15E_RS02020, A15E_RS20700, A15E_RS20695, A15E_RS19315, WP_001587254.1, A15E_RS09005, 1181748.3.2514_23.peg, 1181748.3.4906_22.peg, A15E_RS00460, 1181748.3.58_27.peg, 1181748.3.3745_30.peg, 1181748.3.1390_33.peg, 1181748.3.477_33.peg, A15E_RS17295, WP_001297249.1, WP_000069358.1, A15E_RS11870, 1181748.3.2467_36.peg, 1181748.3.2658_36.peg, 1181748.3.4910_45.peg